One subsystem of Megasphaera_elsdenii (ChildrenGutMicrobialGEMs), a genome-scale metabolic model of Megasphaera elsdenii: 12 reactions.

- S-Adenosyl-L-methionine + Demethylphylloquinone → H+ + S-Adenosyl-homocysteine + Vitamin K1 in the cyrosol. rxn04674 (EC 2.1.1.-), no gene assigned.
- 2-Oxoglutarate + L-Tyrosine ⇌ L-Glutamate + p-hydroxyphenylpyruvate in the cyrosol. L-Tyrosine:2-oxoglutarate aminotransferase (EC 2.6.1.1), no gene assigned.
- S-Adenosyl-L-methionine + 2-Octaprenyl-6-methoxy-1,4-benzoquinone → H+ + S-Adenosyl-homocysteine + 2-Octaprenyl-3-methyl-6-methoxy-1,4-benzoquinone in the cyrosol. rxn03397 (EC 2.1.1.-), no gene assigned.
- O2 + NADPH + 2-Octaprenyl-3-methyl-6-methoxy-1,4-benzoquinone → H2O + NADP + 2-Octaprenyl-3-methyl-5-hydroxy-6-methoxy-1,4-benzoquinone in the cyrosol. 2-Octaprenyl-3-methyl-6-methoxy-1,4-benzoquinone ,NADPH2:oxygen (EC 1.14.13.-), encoded by unknown gene.
- S-Adenosyl-L-methionine + 2-Octaprenyl-3-methyl-5-hydroxy-6-methoxy-1,4-benzoquinone → Ubiquinone-8 + S-Adenosyl-homocysteine in the cyrosol. 3-demethylubiquinone-9 3-o-methyltransferase (EC 2.1.1.64), encoded by unknown gene.
- SHCHC → H2O + Succinylbenzoate in the cyrosol. O-succinylbenzoate-CoA synthase (EC 4.2.1.-), encoded by unknown gene.
- H+ + ATP + CoA + Succinylbenzoate → PPi + AMP + Succinylbenzoyl-CoA in the cyrosol. O-Succinylbenzoate:CoA ligase (AMP-forming) (EC 6.2.1.26), encoded by unknown gene.
- Farnesylfarnesylgeraniol + 4-Hydroxybenzoate → PPi + 3-Octaprenyl-4-hydroxybenzoate in the cyrosol. Hydroxybenzoate octaprenyltransferase (EC 2.5.1.-), encoded by unknown gene.
- H+ + 3-Octaprenyl-4-hydroxybenzoate → CO2 + 2-Octaprenylphenol in the cyrosol. Octaprenyl-hydroxybenzoate decarboxylase (EC 4.1.1.-), encoded by unknown gene.
- H+ + O2 + NADPH + 2-Octaprenylphenol → H2O + NADP + 2-Octaprenyl-6-hydroxyphenol in the cyrosol. rxn03394 (EC 1.14.13.-), encoded by unknown gene.
- S-Adenosyl-L-methionine + 2-Octaprenyl-6-hydroxyphenol → H+ + S-Adenosyl-homocysteine + 2-Octaprenyl-6-methoxyphenol in the cyrosol. 2-octaprenyl-6-hydroxyphenol methylase (EC 2.1.1.222), encoded by unknown gene.
- Chorismate → Isochorismate in the cyrosol. Chorismate hydroxymutase (EC 5.4.4.2), encoded by unknown gene.

Subsystem: Ubiquinone and other terpenoid-quinone biosynthesis